One subsystem of Terrisporobacter.1_gf (freiburgermsu/MSCommunity), a genome-scale metabolic model of an organism or community that the file does not name: 18 reactions and 17 genes.
The model file names no subsystems; reactions are grouped by the subsystem or pathway that their identifiers have in BiGG, VMH, KEGG or MetaCyc, so a group may be only a fragment of its pathway.

- Acetyl-CoA + L-Serine -> CoA + O-Acetyl-L-serine in the cytosol. acetyl-CoA:L-serine O-acetyltransferase (EC 2.3.1.30), encoded by a039c1ac15b3f4bc5cf1db8a5f1cc0fd_794.
- H2S + O-Acetyl-L-serine -> Acetate + L-Cysteine in the cytosol. O3-acetyl-L-serine:hydrogen-sulfide 2-amino-2-carboxyethyltransferase (EC 2.5.1.47, 2.5.1.65), encoded by a039c1ac15b3f4bc5cf1db8a5f1cc0fd_2313.
- H2O + L-Cysteine -> NH3 + Pyruvate + H+ + H2S in the cytosol. L-Cysteine hydrogen-sulfide-lyase (deaminating; pyruvate-forming) (EC 4.1.99.1, 4.4.1.1, 4.4.1.28), encoded by a039c1ac15b3f4bc5cf1db8a5f1cc0fd_4332.
- 2-Oxoglutarate + L-Cysteine <-> L-Glutamate + Mercaptopyruvate in the cytosol. L-Cysteine:2-oxoglutarate aminotransferase (EC 2.6.1.1, 2.6.1.3), encoded by a039c1ac15b3f4bc5cf1db8a5f1cc0fd_2919.
- 2-Oxoglutarate + L-Cysteate <-> L-Glutamate + 3-Sulfopyruvate in the cytosol. L-Cysteate:2-oxoglutarate aminotransferase (EC 2.6.1.1), encoded by a039c1ac15b3f4bc5cf1db8a5f1cc0fd_2919.
- ATP + 5-Methylthio-D-ribose -> ADP + H+ + methylthioribose-1-phosphate in the cytosol. ATP:S5-methyl-5-thio-D-ribose 1-phosphotransferase (EC 2.7.1.100), encoded by a039c1ac15b3f4bc5cf1db8a5f1cc0fd_1634.
- methylthioribose-1-phosphate <-> methylthioribulose-1-phosphate in the cytosol. 5-Methylthio-5-deoxy-D-ribose-1-phosphate ketol-isomerase (EC 5.3.1.23), encoded by a039c1ac15b3f4bc5cf1db8a5f1cc0fd_1506.
- Succinyl-CoA + L-Homoserine -> CoA + O-Succinyl-L-homoserine in the cytosol. Succinyl-CoA:L-homoserine O-succinyltransferase (EC 2.3.1.46), encoded by a039c1ac15b3f4bc5cf1db8a5f1cc0fd_156.
- H+ + 3-Sulfinoalanine <-> L-Alanine + Sulfur dioxide in the cytosol. 3-Sulfino-L-alanine 4-carboxy-lyase (EC 4.1.1.12), encoded by a039c1ac15b3f4bc5cf1db8a5f1cc0fd_2056.
- H2O + S-Adenosyl-homocysteine -> Homocysteine + Adenosine in the cytosol. S-Adenosyl-L-homocysteine hydrolase (EC 3.3.1.1), no gene assigned.
- Homocysteine + 5-Methyltetrahydropteroyltri-L-glutamate <-> L-Methionine + Tetrahydropteroyltri-L-glutamate in the cytosol. 5-Methyltetrahydropteroyltri-L-glutamate:L-homocysteine S-methyltransferase (EC 2.1.1.14), encoded by a039c1ac15b3f4bc5cf1db8a5f1cc0fd_4573.
- H2O + ATP + L-Methionine -> Phosphate + PPi + S-Adenosyl-L-methionine + H+ in the cytosol. ATP:L-methionine S-adenosyltransferase (EC 2.5.1.6), encoded by a039c1ac15b3f4bc5cf1db8a5f1cc0fd_1204.
- S-Adenosyl-L-methionine + H+ -> CO2 + S-Adenosylmethioninamine in the cytosol. S-adenosyl-L-methionine carboxy-lyase [(5-deoxy-5-adenosyl)(3-aminopropyl)methylsulfonium-forming] (EC 4.1.1.50), encoded by a039c1ac15b3f4bc5cf1db8a5f1cc0fd_5263 or a039c1ac15b3f4bc5cf1db8a5f1cc0fd_2243.
- Putrescine + S-Adenosylmethioninamine -> H+ + 5-Methylthioadenosine + Spermidine in the cytosol. S-Adenosylmethioninamine:putrescine 3-aminopropyltransferase (EC 2.5.1.16), encoded by a039c1ac15b3f4bc5cf1db8a5f1cc0fd_661.
- H+ + 5-Methylthioadenosine + 1-Aminocyclopropane-1-carboxylate -> S-Adenosyl-L-methionine in the cytosol. S-adenosyl-L-methionine methylthioadenosine-lyase (1-aminocyclopropane-1-carboxylate-forming) (EC 4.4.1.14), no gene assigned.
- H2O + L-Methionine + trdox <-> L-Methionine S-oxide + trdrd in the cytosol. L-methionine:oxidized-thioredoxin S-oxidoreductase (EC 1.8.4.13, 1.8.4.14), encoded by a039c1ac15b3f4bc5cf1db8a5f1cc0fd_949.
- H2O + L-Methionine <-> NH3 + 2-Oxobutyrate + MTTL in the cytosol. L-methionine methanethiol-lyase (deaminating;2-oxobutanoate-forming) (EC 4.4.1.11), encoded by a039c1ac15b3f4bc5cf1db8a5f1cc0fd_2578.
- Homocysteine + 5-Methyltetrahydrofolate <-> L-Methionine + Tetrahydrofolate in the cytosol. 5-Methyltetrahydrofolate:L-homocysteine S-methyltransferase (EC 2.1.1.13), encoded by a039c1ac15b3f4bc5cf1db8a5f1cc0fd_963 or a039c1ac15b3f4bc5cf1db8a5f1cc0fd_2743.

Genes: a039c1ac15b3f4bc5cf1db8a5f1cc0fd_794, a039c1ac15b3f4bc5cf1db8a5f1cc0fd_2313, a039c1ac15b3f4bc5cf1db8a5f1cc0fd_1506, a039c1ac15b3f4bc5cf1db8a5f1cc0fd_4573, a039c1ac15b3f4bc5cf1db8a5f1cc0fd_4332, a039c1ac15b3f4bc5cf1db8a5f1cc0fd_1204, a039c1ac15b3f4bc5cf1db8a5f1cc0fd_2919, a039c1ac15b3f4bc5cf1db8a5f1cc0fd_1634, a039c1ac15b3f4bc5cf1db8a5f1cc0fd_949, a039c1ac15b3f4bc5cf1db8a5f1cc0fd_2578, a039c1ac15b3f4bc5cf1db8a5f1cc0fd_963, a039c1ac15b3f4bc5cf1db8a5f1cc0fd_2743, a039c1ac15b3f4bc5cf1db8a5f1cc0fd_661, a039c1ac15b3f4bc5cf1db8a5f1cc0fd_156, a039c1ac15b3f4bc5cf1db8a5f1cc0fd_5263, a039c1ac15b3f4bc5cf1db8a5f1cc0fd_2243, a039c1ac15b3f4bc5cf1db8a5f1cc0fd_2056

Subsystem: Cysteine and methionine metabolism